Benzoate degradation in Corynebacterium fournieri
Subsystem of 1852390.3 (emmamglass/ProbioticsAndWomensHealth), a genome-scale metabolic model of Corynebacterium fournieri. It holds 7 reactions and 7 genes.
The model file names no subsystems; reactions are grouped by the subsystem or pathway that their identifiers have in BiGG, VMH, KEGG or MetaCyc, so a group may be only a fragment of its pathway.
Gene identifiers with a prefix, such as gct:GC56T3_2841, appear to be sequence matches in KEGG and can belong to other species.

1. 2-Hydroxy-4-oxobutane-1,2,4-tricarboxylate 2,3-hydro-lyase, EC 4.2.1.83
   4-Carboxy-4-hydroxy-2-oxoadipate <=> 4-Oxalomesaconate + H2O  (cytosol)
   Genes: gct:GC56T3_2841

2. 4-Carboxymuconolactone carboxy-lyase, EC 4.1.1.44
   4-Carboxymuconolactone + H+ => 3-oxoadipate-enol-lactone + CO2  (cytosol)
   Genes: rhy:RD110_24780

3. 4-Carboxymethylbut-3-en-4-olide enol-lactonohydrolase, EC 3.1.1.24
   3-oxoadipate-enol-lactone + H2O <=> 3-Oxoadipate + H+  (cytosol)
   Genes: cii:CIMIT_11015 or cgv:CGLAU_09790

4. benzoate 1,2-dioxygenase, EC 1.14.12.10
   NADH + O2 + H+ + Benzoate => cis-1,2-dihydroxybenzoate + NAD  (cytosol)
   Genes: rot:FIV09_19525

5. rxn03898, EC 1.14.12.10
   NADPH + O2 + H+ + Benzoate => NADP + cis-1,2-dihydroxybenzoate  (cytosol)
   Genes: rot:FIV09_19525

6. 3-hydroxypimeloyl-CoA:NAD+ oxidoreductase, EC 1.1.1.259
   3-Hydroxypimelyl-CoA + NAD <=> 3-Ketopimelyl-CoA + NADH + H+  (cytosol)
   Genes: cbw:RR42_s3042

7. Protocatechuate:oxygen 3,4-oxidoreductase (decyclizing), EC 1.13.11.3
   O2 + Protocatechuate => 3-Carboxy-cis,cis-muconate + 2 H+  (cytosol)
   Genes: rag:B739_1836

Genes: gct:GC56T3_2841, rhy:RD110_24780, cii:CIMIT_11015, cgv:CGLAU_09790, rot:FIV09_19525, cbw:RR42_s3042, rag:B739_1836